One subsystem of AGORA 1.03 Brachybacterium paraconglomeratum LC44, a genome-scale metabolic model of Brachybacterium paraconglomeratum LC44: 6 reactions and 7 genes.

reaction | equation | compartment | EC | gene rule | PMID
Propanoate:CoA ligase (AMP-forming) irreversible | ATP + H+ + propionate => Propinol adenylate + Diphosphate | cytosol | - | g.23654.CDS.2458 or g.23654.CDS.291 | -
Propinol Adenylate:Coa Ligase (AMP-Forming) Ec:6.2.1.17 Ec:6.2.1.1 | Propinol adenylate + CoA <=> AMP + H+ + Propanoyl-CoA | cytosol | - | g.23654.CDS.2458 or g.23654.CDS.291 | -
D-Glyceraldehyde:NAD+ Oxidoreductase Ec:1.2.1.3 | D-Glyceraldehyde + H2O + NAD+ <=> D-glycerate + 2 H+ + NADH | cytosol | - | g.23654.CDS.3386 or g.23654.CDS.706 or g.23654.CDS.1885 | -
ATP:(R)-Glycerate 3-Phosphotransferase Ec:2.7.1.31 | ATP + D-glycerate => 3-Phospho-D-glycerate + ADP + H+ | cytosol | - | g.23654.CDS.592 | -
Isocitrate:NADP+ Oxidoreductase (Decarboxylating) Ec:1.1.1.42 | Isocitrate + NADP+ <=> oxalatosuccinate(3-) + H+ + NADPH | cytosol | 1.1.1.42 | g.23654.CDS.1423 | -
Oxalosuccinate:NADP+ Oxidoreductase (Decarboxylating) Ec:1.1.1.42 | oxalatosuccinate(3-) + H+ => 2-Oxoglutarate + CO2 | cytosol | 1.1.1.42 | g.23654.CDS.1423 | -

Subsystem: Unassigned